Path2Models BMID000000140796: Phenylalanine, tyrosine and tryptophan biosynthesis
Organism: Synechococcus sp. (strain JA-3-3Ab)
30 reactions and 41 genes.
The model assigns no subsystems; reactions are grouped by the KEGG pathway of their KEGG reaction, so a group may be only a fragment of its pathway. Arrows are two-way because the pipeline did not curate directions.

- H2O + D-glyceraldehyde 3-phosphate + L-tryptophan zwitterion <=> L-serine + (1S,2R)-1-C-(indol-3-yl)glycerol 3-phosphate(2-) in the intracellular. L-serine hydro-lyase [adding 1-C-(indol-3-yl)glycerol 3-phosphate; L-tryptophan and glyceraldehyde-3-phosphate-forming] (EC 4.2.1.20), encoded by CYA_0223 or CYA_0339 or CYA_1290 or MetaCyc_GHFX_221_MONOMER or MetaCyc_GHFX_336_MONOMER or MetaCyc_GHFX_1282_MONOMER.
- indole + D-glyceraldehyde 3-phosphate <=> (1S,2R)-1-C-(indol-3-yl)glycerol 3-phosphate(2-) in the intracellular. (1S,2R)-1-C-(indol-3-yl)glycerol 3-phosphate D-glyceraldehyde-3-phosphate-lyase (EC 4.1.2.8, 4.2.1.20), encoded by CYA_0223 or CYA_1290 or MetaCyc_GHFX_221_MONOMER or MetaCyc_GHFX_336_MONOMER or MetaCyc_GHFX_1282_MONOMER.
- H(+) + 1-(2-carboxylatophenylamino)-1-deoxy-D-ribulose 5-phosphate(3-) <=> CO(2) + H2O + (1S,2R)-1-C-(indol-3-yl)glycerol 3-phosphate(2-) in the intracellular. 1-(2-Carboxyphenylamino)-1-deoxy-D-ribulose-5-phosphate carboxy-lyase(cyclizing) (EC 4.1.1.48), encoded by CYA_2369 or MetaCyc_GHFX_2361_MONOMER.
- H(+) + prephenate <=> CO(2) + H2O + keto-phenylpyruvate in the intracellular. prephenate hydro-lyase (decarboxylating; phenylpyruvate-forming) (EC 1.3.1.12, 4.2.1.51, 4.2.1.91), encoded by CYA_1460 or MetaCyc_GHFX_1452_MONOMER.
- H(+) + L-arogenate(1-) <=> CO(2) + H2O + L-phenylalanine in the intracellular. L-arogenate hydro-lyase (decarboxylating; L-phenylalanine-forming) (EC 4.2.1.51, 4.2.1.91), encoded by CYA_1460.
- CO(2) + NADPH + L-tyrosine zwitterion <=> NADP(+) + L-arogenate(1-) in the intracellular. L-arogenate:NADP+ oxidoreductase (EC 1.3.1.43, 1.3.1.78, 1.3.1.79), encoded by CYA_2300.
- NADH(2-) + CO(2) + L-tyrosine zwitterion <=> L-arogenate(1-) + NAD(+) in the intracellular. L-arogenate:NAD+ oxidoreductase (EC 1.3.1.43, 1.3.1.79), encoded by CYA_2300.
- H2O + NAD(+) + L-phenylalanine <=> H(+) + NADH(2-) + NH4(+) + keto-phenylpyruvate in the intracellular. L-phenylalanine:NAD+ oxidoreductase (deaminating) (EC 1.4.1.20, 1.4.1.9), encoded by CYA_0815 or CYA_1885.
- H(+) + NADH(2-) + 3-Dehydroshikimate <=> shikimate + NAD(+) in the intracellular. shikimate:NAD+ 3-oxidoreductase (EC 1.1.1.-, 1.1.1.25, 1.1.1.282), encoded by CYA_2729.
- prephenate + NAD(+) <=> NADH(2-) + CO(2) + 3-(4-hydroxyphenyl)pyruvate in the intracellular. Prephenate:NAD+ oxidoreductase(decarboxylating) (EC 1.3.1.12, 1.3.1.43, 1.3.1.52), encoded by MetaCyc_GHFX_2292_MONOMER.
- 2-oxoglutarate + L-tyrosine zwitterion <=> 3-(4-hydroxyphenyl)pyruvate + L-glutamate in the intracellular. L-tyrosine:2-oxoglutarate aminotransferase (EC 2.6.1.1, 2.6.1.5, 2.6.1.57, 2.6.1.9), encoded by CYA_0815 or CYA_1885.
- H(+) + H2O + dioxygen + L-tyrosine zwitterion <=> H(+) + NH4(+) + 3-(4-hydroxyphenyl)pyruvate + hydrogen peroxide in the intracellular. L-Tyrosine:oxygen oxidoreductase (deaminating) (EC 1.4.3.2), encoded by CYA_0815 or CYA_1885.
- pyruvate + L-tyrosine zwitterion <=> 3-(4-hydroxyphenyl)pyruvate + L-alanine zwitterion in the intracellular. L-tyrosine:pyruvate aminotransferase (EC 2.6.1.58), encoded by CYA_0815 or CYA_1885.
- pyruvate + L-phenylalanine <=> keto-phenylpyruvate + L-alanine zwitterion in the intracellular. L-phenylalanine:pyruvate aminotransferase (EC 2.6.1.58), encoded by CYA_0815 or CYA_1885.
- 2-oxoglutarate + L-phenylalanine <=> keto-phenylpyruvate + L-glutamate in the intracellular. L-Phenylalanine:2-oxoglutarate aminotransferase (EC 2.6.1.1, 2.6.1.24, 2.6.1.42, 2.6.1.5, 2.6.1.57, 2.6.1.58, 2.6.1.60, 2.6.1.7, 2.6.1.9), encoded by CYA_1885 or CYA_0815 or MetaCyc_GHFX_585_MONOMER or MetaCyc_GHFX_809_MONOMER or MetaCyc_GHFX_1210_MONOMER.
- H(+) + anthranilate + pyruvate + L-glutamate <=> chorismate(2-) + L-glutamine zwitterion in the intracellular. Chorismate pyruvate-lyase (amino-accepting) (EC 4.1.3.27), encoded by CYA_2136 or CYA_2654 or MetaCyc_GHFX_2128_MONOMER or MetaCyc_GHFX_2646_MONOMER.
- chorismate(2-) + phosphate <=> 5-O-(1-carboxylatovinyl)-3-phosphonatoshikimate in the intracellular. 5-O-(1-Carboxyvinyl)-3-phosphoshikimate phosphate-lyase (chorismate-forming) (EC 4.2.3.5), encoded by CYA_0336 or MetaCyc_GHFX_333_MONOMER.
- 3-phosphoshikimate + phosphoenolpyruvate <=> 5-O-(1-carboxylatovinyl)-3-phosphonatoshikimate + phosphate in the intracellular. Phosphoenolpyruvate:3-phosphoshikimate 5-O-(1-carboxyvinyl)-transferase (EC 2.5.1.19), encoded by CYA_2296 or MetaCyc_GHFX_2288_MONOMER.
- H(+) + anthranilate + H2O + pyruvate <=> NH4(+) + chorismate(2-) in the intracellular. chorismate pyruvate-lyase (amino-accepting; anthranilate-forming) (EC 4.1.3.27), encoded by CYA_2136 or CYA_2654.
- chorismate(2-) <=> prephenate in the intracellular. Chorismate pyruvatemutase (EC 5.4.99.5), encoded by CYA_0836 or MetaCyc_GHFX_829_MONOMER.
- H2O + dioxygen + L-phenylalanine <=> NH4(+) + keto-phenylpyruvate + hydrogen peroxide in the intracellular. L-Phenylalanine:oxygen oxidoreductase (deaminating) (EC 1.4.3.2), encoded by CYA_0815 or CYA_1885.
- H(+) + 3-phosphoshikimate + ADP <=> ATP + shikimate in the intracellular. ATP:shikimate 3-phosphotransferase (EC 2.7.1.71), encoded by CYA_2646 or MetaCyc_GHFX_2638_MONOMER.
- H(+) + NADPH + 3-Dehydroshikimate <=> NADP(+) + shikimate in the intracellular. Shikimate:NADP+ 3-oxidoreductase (EC 1.1.1.25, 1.1.1.282), encoded by CYA_2729 or MetaCyc_GHFX_2721_MONOMER.
- 3-Dehydroshikimate + pyrroloquinoline quinol(3-) <=> pyrroloquinoline quinone + shikimate in the intracellular. Shikimate:pyrroloquinoline-quinone 3-oxidoreductase (EC 1.1.5.8, 1.1.99.25), encoded by CYA_2729.
- H2O + L-tryptophan zwitterion <=> indole + L-serine in the intracellular. L-serine hydro-lyase (adding indole; L-tryptophan-forming) (EC 4.2.1.122, 4.2.1.20), encoded by CYA_0339 or CYA_0223 or CYA_1290 or MetaCyc_GHFX_221_MONOMER or MetaCyc_GHFX_336_MONOMER or MetaCyc_GHFX_1282_MONOMER.
- H2O + D-erythrose 4-phosphate(2-) + phosphoenolpyruvate <=> 7-phospho-2-dehydro-3-deoxy-D-arabino-heptonate + phosphate in the intracellular. Phosphoenolpyruvate:D-erythrose-4-phosphate C-(1-carboxyvinyl)transferase (phosphate hydrolysing, 2-carboxy-2-oxoethyl-forming) (EC 2.5.1.54, 4.1.2.15), encoded by CYA_2186 or MetaCyc_GHFX_2178_MONOMER.
- (-)-3-dehydroquinate + phosphate <=> 7-phospho-2-dehydro-3-deoxy-D-arabino-heptonate in the intracellular. 2-Dehydro-3-deoxy-D-arabino-heptonate 7-phosphate phosphate-lyase (cyclyzing) (EC 4.2.3.4, 4.6.1.3), encoded by CYA_1866 or MetaCyc_GHFX_1858_MONOMER.
- anthranilate + 5-phosphoribosyl diphosphate <=> diphosphate(3-) + N-(5-phosphonato-beta-D-ribosyl)anthranilate in the intracellular. N-(5-Phospho-D-ribosyl)anthranilate:pyrophosphate phosphoribosyl-transferase (EC 2.4.2.18), encoded by CYA_0630 or MetaCyc_GHFX_625_MONOMER.
- N-(5-phosphonato-beta-D-ribosyl)anthranilate <=> 1-(2-carboxylatophenylamino)-1-deoxy-D-ribulose 5-phosphate(3-) in the intracellular. N-(5-Phospho-beta-D-ribosyl)anthranilate ketol-isomerase (EC 5.3.1.24), encoded by CYA_0771 or MetaCyc_GHFX_765_MONOMER.
- H2O + 3-Dehydroshikimate <=> (-)-3-dehydroquinate in the intracellular. 3-Dehydroquinate hydro-lyase (EC 4.2.1.10), encoded by CYA_0718 or MetaCyc_GHFX_713_MONOMER.